# Fructose and mannose metabolism - Escherichia coli O157:H7 EDL933 (EHEC)
KEGG pathway ece00051
Organism: Escherichia coli O157:H7 EDL933 (EHEC) (Prokaryotes > Bacteria > Enterobacteria > Escherichia)
The steps and any description are KEGG's general ones. This genome's genes are matched to them by orthology.
Class: Metabolism > Carbohydrate metabolism

GDP-Man biosynthesis, Fru-6P => GDP-Man (module M01000, complete in this genome):
(1) D-Fructose 6-phosphate <=> D-Mannose 6-phosphate. D-Mannose 6-phosphate <=> D-Fructose 6-phosphate (R00772, EC 5.3.1.8). Catalysed by mannose-6-phosphate isomerase: manA (Z2616).
(2) D-Mannose 6-phosphate <=> D-Mannose 1-phosphate (R01818, EC 5.4.2.8). Catalysed by phosphomannomutase: manB (Z3194), cpsG (Z3212).
(3) D-Mannose 1-phosphate => GDP-mannose. GTP + D-Mannose 1-phosphate <=> Diphosphate + GDP-mannose (R00885, EC 2.7.7.13). Catalysed by mannose-1-phosphate guanylyltransferase: manC (Z3195), cpsB (Z3213).

GDP-L-Fuc biosynthesis, GDP-Man => GDP-L-Fuc (module M01016, complete in this genome):
(1) GDP-mannose => GDP-4-dehydro-6-deoxy-D-mannose. GDP-mannose <=> GDP-4-dehydro-6-deoxy-D-mannose + H2O (R00888, EC 4.2.1.47). Catalysed by GDPmannose 4,6-dehydratase: Z3198, gmd (Z3217).
(2) GDP-4-dehydro-6-deoxy-D-mannose => GDP-L-fucose. GDP-L-fucose + NADP+ <=> GDP-4-dehydro-6-deoxy-D-mannose + NADPH + H+ (R05692, EC 1.1.1.271). Catalysed by GDP-L-fucose synthase: fcI (Z3197), wcaG (Z3216).

Further reactions:
  D-Fructose => D-Fructose 6-phosphate. ATP + D-Fructose <=> ADP + D-Fructose 6-phosphate (R00760, EC 2.7.1.4). Catalysed by fructokinase: yajF (Z0493), Z3624.
  D-Fructose 6-phosphate => D-Fructose 1,6-bisphosphate. ATP + D-Fructose 6-phosphate <=> ADP + D-Fructose 1,6-bisphosphate (R00756, EC 2.7.1.11). Catalysed by 6-phosphofructokinase 1: pfkA (Z5460); 6-phosphofructokinase 2: pfkB (Z2752).
  D-Fructose 1,6-bisphosphate => D-Fructose 6-phosphate. D-Fructose 1,6-bisphosphate + H2O <=> D-Fructose 6-phosphate + Orthophosphate (R00762, EC 3.1.3.11). Catalysed by fructose-1,6-bisphosphatase II: yggF (Z4275), glpX (Z5470); fructose-1,6-bisphosphatase I: fbp (Z5842).
  D-Fructose 1,6-bisphosphate <=> D-Glyceraldehyde 3-phosphate. D-Fructose 1,6-bisphosphate <=> Glycerone phosphate + D-Glyceraldehyde 3-phosphate (R01068, EC 4.1.2.13). Catalysed by fructose-bisphosphate aldolase, class II: fba (Z4263), Z5687; fructose-bisphosphate aldolase, class I: Z3260.
  D-Glyceraldehyde 3-phosphate <=> Glycerone phosphate (R01015, EC 5.3.1.1). Catalysed by triosephosphate isomerase (TIM): tpiA (Z5464).
  D-Fructose 1-phosphate <=> Glycerone phosphate + D-Glyceraldehyde (R02568, EC 4.1.2.13). Catalysed by fructose-bisphosphate aldolase, class II: fba, Z5687; fructose-bisphosphate aldolase, class I: Z3260.
  D-Fructose 1-phosphate => D-Fructose 1,6-bisphosphate. ATP + D-Fructose 1-phosphate <=> ADP + D-Fructose 1,6-bisphosphate (R13203, EC 2.7.1.56). Catalysed by 1-phosphofructokinase: fruK (Z3426).
  D-Fructose => D-Fructose 1-phosphate. Protein N(pi)-phospho-L-histidine + D-Fructose <=> Protein histidine + D-Fructose 1-phosphate (R03232, EC 2.7.1.202). Catalysed by fructose PTS system EIIBC or EIIC component: fruA (Z3425).
  D-Mannose => D-Mannose 6-phosphate. Protein N(pi)-phospho-L-histidine + D-Mannose <=> Protein histidine + D-Mannose 6-phosphate (R02630, EC 2.7.1.191). Catalysed by mannose PTS system EIIAB component: manX (Z2860); mannose PTS system EIIC component: manY (Z2861); mannose PTS system EIID component: manZ (Z2862).
  2-(alpha-D-Mannosyl)-3-phosphoglycerate => 2-O-(alpha-D-Mannosyl)-D-glycerate. 2-(alpha-D-Mannosyl)-3-phosphoglycerate + H2O <=> 2-O-(alpha-D-Mannosyl)-D-glycerate + Orthophosphate (R05790, EC 3.1.3.70). Catalysed by mannosyl-3-phosphoglycerate phosphatase: Z3045.
  L-Rhamnose <=> L-Rhamnulose (R02437, EC 5.3.1.14). Catalysed by L-rhamnose isomerase: rhaA (Z5447).
  L-Rhamnulose => L-Rhamnulose 1-phosphate. ATP + L-Rhamnulose <=> ADP + L-Rhamnulose 1-phosphate (R03014, EC 2.7.1.5). Catalysed by rhamnulokinase: rhaB (Z5448).
  L-Rhamnulose 1-phosphate => (S)-Lactaldehyde + Glycerone phosphate. L-Rhamnulose 1-phosphate <=> Glycerone phosphate + (S)-Lactaldehyde (R02263, EC 4.1.2.19). Catalysed by rhamnulose-1-phosphate aldolase: rhaD (Z5446).
  L-Rhamnonate => 2-Dehydro-3-deoxy-L-rhamnonate. L-Rhamnonate <=> 2-Dehydro-3-deoxy-L-rhamnonate + H2O (R03774, EC 4.2.1.90). Catalysed by L-rhamnonate dehydratase: Z3505.
  2-Dehydro-3-deoxy-L-rhamnonate => (S)-Lactaldehyde. 2-Dehydro-3-deoxy-L-rhamnonate <=> (S)-Lactaldehyde + Pyruvate (R02261, EC 4.1.2.53). Catalysed by 2-dehydro-3-deoxy-L-rhamnonate aldolase: Z3503.
  D-Sorbitol <=> D-Fructose. D-Sorbitol + NAD+ <=> D-Fructose + NADH + H+ (R00875, EC 1.1.1.14). Catalysed by L-iditol 2-dehydrogenase: ydjJ (Z2812).
  alpha-D-Glucose <=> D-Fructose (R00878, EC 5.3.1.5). Catalysed by xylose isomerase: xylA (Z4990).
  D-Sorbitol => Sorbitol 6-phosphate. Protein N(pi)-phospho-L-histidine + D-Sorbitol <=> Protein histidine + Sorbitol 6-phosphate (R05820, EC 2.7.1.198). Catalysed by glucitol/sorbitol PTS system EIIA component: srlB (Z4011); glucitol/sorbitol PTS system EIIB component: srlE_2 (Z4009); glucitol/sorbitol PTS system EIIC component: srlA_1 (Z4005), srlA_2 (Z4006).
  Sorbitol 6-phosphate <=> Sorbose 1-phosphate. Sorbitol 6-phosphate + NADP+ <=> Sorbose 1-phosphate + NADPH + H+ (R03234, EC 1.1.1.-). Catalysed by L-sorbose 1-phosphate reductase: Z4276, Z5613.
  Sorbitol 6-phosphate <=> D-Fructose 6-phosphate. Sorbitol 6-phosphate + NAD+ <=> D-Fructose 6-phosphate + NADH + H+ (R07133, EC 1.1.1.140). Catalysed by sorbitol-6-phosphate 2-dehydrogenase: srlD (Z4012), Z5618.
  L-Fucose <=> L-Fuculose (R03163, EC 5.3.1.25, 5.3.1.3). Catalysed by L-fucose/D-arabinose isomerase: fucI (Z4119).
  L-Fuculose => L-Fuculose 1-phosphate. ATP + L-Fuculose <=> ADP + L-Fuculose 1-phosphate (R03241, EC 2.7.1.51). Catalysed by L-fuculokinase: fucK (Z4120).
  L-Fuculose 1-phosphate => (S)-Lactaldehyde + Glycerone phosphate. L-Fuculose 1-phosphate <=> Glycerone phosphate + (S)-Lactaldehyde (R02262, EC 4.1.2.17). Catalysed by L-fuculose-phosphate aldolase: fucA (Z4117).
  L-Sorbose => Sorbose 1-phosphate. Protein N(pi)-phospho-L-histidine + L-Sorbose <=> Protein histidine + Sorbose 1-phosphate (R04076, EC 2.7.1.206). Catalysed by sorbose PTS system EIIA component: Z5617; sorbose PTS system EIIB component: Z5616; sorbose PTS system EIIC component: Z5615; sorbose PTS system EIID component: Z5614.
  alpha-L-Fucopyranose <=> beta-L-Fucopyranose (R10764, EC 5.1.3.29). Catalysed by L-fucose mutarotase: fucU (Z4121).
  D-Mannitol 1-phosphate <=> D-Fructose 6-phosphate. D-Mannitol 1-phosphate + NAD+ <=> D-Fructose 6-phosphate + NADH + H+ (R00758, EC 1.1.1.17). Catalysed by mannitol-1-phosphate 5-dehydrogenase: mtlD (Z5024).
  D-Mannitol 1-phosphate <=> Mannitol. D-Mannitol 1-phosphate + H2O <=> Mannitol + Orthophosphate (R02167, EC 3.1.3.22). Catalysed by mannitol-1-/sugar-/sorbitol-6-phosphatase: yfbT (Z3554); mannitol-1-/sugar-/sorbitol-6-/2-deoxyglucose-6-phosphatase: Z2756.
  Mannitol => D-Mannitol 1-phosphate. Protein N(pi)-phospho-L-histidine + Mannitol <=> Protein histidine + D-Mannitol 1-phosphate (R02704, EC 2.7.1.197). Catalysed by mannitol PTS system EIIA component: cmtB (Z4278); mannitol PTS system EIICBA or EIICB component: cmtA (Z4277), mtlA (Z5023).

Modules complete in this genome:
  GDP-L-Fuc biosynthesis, GDP-Man => GDP-L-Fuc (M01016)
  GDP-Man biosynthesis, Fru-6P => GDP-Man (M01000)
